phosphatidate metabolism, as a signaling molecule in an organism or community that the file does not name
Subsystem of L_lactis_310 (DriesClose/Validation-PaRMMoSaHN), a genome-scale metabolic model of an organism or community that the file does not name. It holds 14 reactions and 1 gene.

1. ATP:1,2-diacylglycerol 3-phosphotransferase, EC 2.7.1.107
   ATP + 1,2-Diacyl-sn-glycerol <=> ADP + 1,2-diacyl-sn-glycerol 3-phosphate  (cytosol)
   Genes: MAHDIM_02735
   KEGG R02240; MetaNetX MNXR107399

2. diacylglycerol kinase (n-C12:0), EC 2.7.1.107
   ATP + 1,2-Diacyl-sn-glycerol didodecanoyl => ADP + 1,2-didodecanoyl-sn-glycerol 3-phosphate  (cytosol)
   Genes: MAHDIM_02735

3. diacylglycerol kinase (n-C14:0), EC 2.7.1.107
   ATP + 1,2-Diacyl-sn-glycerol ditetradecanoyl => ADP + 1,2-ditetradecanoyl-sn-glycerol 3-phosphate  (cytosol)
   Genes: MAHDIM_02735

4. diacylglycerol kinase (n-C14:1), EC 2.7.1.107
   ATP + 1,2-Diacyl-sn-glycerol ditetradec-7-enoyl => ADP + 1,2-ditetradec-7-enoyl-sn-glycerol 3-phosphate  (cytosol)
   Genes: MAHDIM_02735

5. diacylglycerol kinase (n-C16:0), EC 2.7.1.107
   ATP + 1,2-Diacyl-sn-glycerol dihexadecanoyl => ADP + 1,2-dihexadecanoyl-sn-glycerol 3-phosphate  (cytosol)
   Genes: MAHDIM_02735

6. diacylglycerol kinase (n-C16:1), EC 2.7.1.107
   ATP + 1,2-Diacyl-sn-glycerol dihexadec-9-enoyl => ADP + 1,2-dihexadec-9-enoyl-sn-glycerol 3-phosphate  (cytosol)
   Genes: MAHDIM_02735

7. diacylglycerol kinase (n-C18:0), EC 2.7.1.107
   ATP + 1,2-Diacyl-sn-glycerol dioctadecanoyl => ADP + 1,2-dioctadecanoyl-sn-glycerol 3-phosphate  (cytosol)
   Genes: MAHDIM_02735

8. diacylglycerol kinase (n-C18:1), EC 2.7.1.107
   ATP + 1,2-Diacyl-sn-glycerol dioctadec-11-enoyl => ADP + 1,2-dioctadec-11-enoyl-sn-glycerol 3-phosphate  (cytosol)
   Genes: MAHDIM_02735

9. isoheptadecanoyl-Diacylglycerol kinase, EC 2.7.1.107
   ATP + 1,2-Diisoheptadecanoyl-sn-glycerol => ADP + 1,2-diisoheptadecanoyl-sn-glycerol 3-phosphate  (cytosol)
   Genes: MAHDIM_02735

10. anteisoheptadecanoyl-Diacylglycerol kinase, EC 2.7.1.107
   ATP + 1,2-Dianteisoheptadecanoyl-sn-glycerol => ADP + 1,2-dianteisoheptadecanoyl-sn-glycerol 3-phosphate  (cytosol)
   Genes: MAHDIM_02735

11. isotetradecanoyl-Diacylglycerol kinase, EC 2.7.1.107
   ATP + 1,2-Diisotetradecanoyl-sn-glycerol => ADP + 1,2-diisotetradecanoyl-sn-glycerol 3-phosphate  (cytosol)
   Genes: MAHDIM_02735

12. isopentadecanoyl-Diacylglycerol kinase, EC 2.7.1.107
   ATP + 1,2-Diisopentadecanoyl-sn-glycerol => ADP + 1,2-diisopentadecanoyl-sn-glycerol 3-phosphate  (cytosol)
   Genes: MAHDIM_02735

13. anteisopentadecanoyl-Diacylglycerol kinase, EC 2.7.1.107
   ATP + 1,2-Dianteisopentadecanoyl-sn-glycerol => ADP + 1,2-dianteisopentadecanoyl-sn-glycerol 3-phosphate  (cytosol)
   Genes: MAHDIM_02735

14. isohexadecanoyl-Diacylglycerol kinase, EC 2.7.1.107
   ATP + 1,2-Diisohexadecanoyl-sn-glycerol => ADP + 1,2-diisohexadecanoyl-sn-glycerol 3-phosphate  (cytosol)
   Genes: MAHDIM_02735